blankName (saracardoso/Metabolic_Models): Purine metabolism
Organism: Homo sapiens
104 reactions and 138 genes.

1. MAR03998, EC 3.6.1.5, 3.6.1.6
   ADP + H2O → AMP + H+ + Pi  (cytosol)
   Genes: ENTPD2 or ENTPD1 or ENTPD3 or CANT1 or ENTPD5 or ENTPD8 or ENTPD4 or ENTPD6
   Evidence: PMID 11278936 Closed in the default model.

2. MAR04000, EC 4.6.1.1, 4.6.1.2
   ATP → cAMP + PPi  (cytosol)
   Genes: (GUCY1B1 and GUCY1A1) or GUCY2C or ADCY2 or GUCY2F or ADCY7 or ADCY4 or GUCY2D or ADCY3 or ADCY10 or GUCY1A2 or ADCY8 or NPR2 or ADCY9 or ADCY1 or NPR1 or ADCY5 or ADCY6
   Evidence: PMID 10966920, 15659711

3. MAR04014, EC 3.1.4.17
   cAMP + H2O → AMP + H+  (cytosol)
   Genes: PDE4A or PDE8A or PDE6C or PDE4C or PDE10A or PDE8B or PDE4D or PDE1A or PDE1B or PDE11A or PDE6A or PDE6B or IL18BP or PDE5A or PDE6H or PDE3B or PDE1C or PDE6D or PDE9A or PDE7B or PDE3A or PDE4B or PDE6G or PDE2A or PDE7A
   Evidence: PMID 10441464, 11368177, 14604994, 17324123, 3007144 Closed in the default model.

4. MAR04002, EC 2.7.4.3
   2 ADP ⇌ AMP + ATP  (cytosol)
   Genes: AK2 or AK6 or AK1 or AK7 or AK3 or AK5 or AK9 or AK4 or AK8 or TAF9
   Evidence: PMID 16798851, 1969292, 211388, 6182143, 6244157

5. MAR04004, EC 2.7.4.3
   2 ADP → AMP + ATP  (mitochondria)
   Genes: AK2 or AK6 or AK1 or AK7 or AK3 or AK5 or AK9 or AK4 or AK8 or TAF9
   Evidence: PMID 16798851, 1969292, 211388, 6182143, 6244157 Closed in the default model.

6. MAR04010, EC 3.1.3.5
   AMP + H2O → adenosine + Pi  (cytosol)
   Genes: ACP3 or NT5C2 or NT5C1A or NT5C3A or NT5C or NT5E or NT5C3B or RBAK or NT5C1B or NT5M or NT5C1B-RDH14
   Evidence: PMID 1550832 Closed in the default model.

7. MAR04012, EC 2.7.1.20, 2.7.1.74
   adenosine + ATP → ADP + AMP + H+  (cytosol)
   Genes: ADK or DCK
   Evidence: PMID 132087, 3030413, 6315069

8. MAR04481, EC 3.5.4.4
   adenosine + H2O → inosine + NH3  (cytosol)
   Genes: ADA2 or ADA
   Evidence: PMID 15016824

9. MAR04574, EC 2.4.2.1
   inosine + Pi ⇌ hypoxanthine + ribose-1-phosphate  (cytosol)
   Genes: PNP
   Evidence: PMID 2301, 37803

10. MAR04418, EC 2.4.2.8
   IMP + PPi ⇌ hypoxanthine + PRPP  (cytosol)
   Genes: HPRT1
   Evidence: PMID 16861950

11. MAR04519, EC 1.17.1.4
   H2O + hypoxanthine + NAD+ → H+ + NADH + xanthine  (cytosol)
   Genes: XDH
   Evidence: PMID 2713424, 8248161

12. MAR04646, EC 1.17.1.4
   H2O + NAD+ + xanthine → H+ + NADH + urate  (cytosol)
   Genes: XDH
   Evidence: PMID 11246119, 12632927 Closed in the default model.

13. MAR06602, EC 1.11.1.7
   H2O2 + urate → alloxan + 2 H+ + urea  (cytosol)
   Genes: PRDX6 or EPX or PXDN or PXDNL or LPO
   Evidence: PMID 10600166 Closed in the default model.

14. MAR06611, EC 1.7.3.3
   H2O + O2 + urate ⇌ 5-hydroxyisourate + H2O2  (cytosol)

15. MAR06610
   5-hydroxyisourate + H2O → allantoin + CO2  (cytosol)
   Evidence: PMID 8248161, 11342423

16. RE2591C (MAR03167), EC 2.5.1.18
   urate → H+ + urate radical  (cytosol)
   Evidence: PMID 8325534 Closed in the default model.

17. MAR06605
   H2O + urate radical → hydroxide + urate  (cytosol)
   Evidence: PMID 8325534 Closed in the default model.

18. MAR06606
   ascorbate + urate radical → monodehydroascorbate + urate  (cytosol)
   Evidence: PMID 8325534 Closed in the default model.

19. MAR06607
   H2O + urate radical → hydroxyl radical + urate  (cytosol) Closed in the default model.

20. MAR04649, EC 1.17.3.2
   H2O + O2 + xanthine → H2O2 + urate  (cytosol)
   Genes: XDH
   Evidence: PMID 16087479, 1643670, 16756494, 18600557, 8343533

21. MAR04663, EC 2.4.2.1
   Pi + xanthosine ⇌ ribose-1-phosphate + xanthine  (cytosol)
   Genes: PNP
   Evidence: PMID 2301, 37803

22. MAR04651, EC 2.4.2.15, 2.4.2.1
   guanosine + Pi ⇌ guanine + ribose-1-phosphate  (cytosol)
   Genes: PNP
   Evidence: PMID 2301, 37803

23. MAR04452, EC 2.4.2.8
   GMP + PPi ⇌ guanine + PRPP  (cytosol)
   Genes: HPRT1
   Evidence: PMID 15178494, 17081813, 7402756

24. MAR04518, EC 3.5.4.3
   guanine + H2O → NH3 + xanthine  (cytosol)
   Genes: GDA
   Evidence: PMID 10348987, 14342518, 16742482, 4821397, 4822729, 950009 Closed in the default model.

25. MAR04664, EC 2.4.2.22
   PRPP + xanthine → PPi + xanthosine-5-phosphate  (cytosol)
   Genes: HPRT1

26. MAR04046, EC 6.3.5.2
   ATP + glutamine + H2O + xanthosine-5-phosphate → AMP + glutamate + GMP + 2 H+ + PPi  (cytosol)
   Genes: GMPS
   Evidence: PMID 3436958, 6260205, 8089153

27. MAR04020, EC 2.7.4.8
   ADP + GDP ⇌ ATP + GMP  (cytosol)
   Genes: GUK1
   Evidence: PMID 8663313

28. MAR04419, EC 1.7.1.7
   GMP + H+ + NADPH → IMP + NADP+ + NH3  (cytosol)
   Genes: GMPR2 or GMPR
   Evidence: PMID 12009299, 12669231 Closed in the default model.

29. MAR04038, EC 3.5.4.10
   FAICAR ⇌ H2O + IMP  (cytosol)
   Genes: ATIC
   Evidence: PMID 8567683, 9332377

30. MAR04040, EC 1.1.1.205
   H2O + IMP + NAD+ → H+ + NADH + xanthosine-5-phosphate  (cytosol)
   Genes: IMPDH1 or IMPDH2
   Evidence: PMID 4371273

31. MAR04453, EC 6.3.4.1
   ATP + NH3 + xanthosine-5-phosphate → AMP + GMP + H+ + PPi  (cytosol)
   Genes: GMPS
   Evidence: PMID 6260205, 6698284, 7559506, 7706277, 8089153

32. MAR04449, EC 3.1.3.5
   GMP + H2O → guanosine + Pi  (cytosol)
   Genes: ACP3 or NT5C2 or NT5C1A or NT5C3A or NT5C or NT5E or NT5C3B or RBAK or NT5C1B or NT5M or NT5C1B-RDH14
   Evidence: PMID 10899995 Closed in the default model.

33. MAR04705, EC 3.1.3.5
   H2O + xanthosine-5-phosphate → Pi + xanthosine  (cytosol)
   Genes: ACP3 or NT5C2 or NT5C1A or NT5C3A or NT5C or NT5E or NT5C3B or RBAK or NT5C1B or NT5M or NT5C1B-RDH14
   Evidence: PMID 11690631, 17405878, 6284244, 7999131

34. MAR04042, EC 6.3.4.4
   aspartate + GTP + IMP → adenylosuccinate + GDP + 2 H+ + Pi  (cytosol)
   Genes: ADSS2 or ADSS1
   Evidence: PMID 1592113

35. MAR04412, EC 4.3.2.2
   AMP + fumarate ⇌ adenylosuccinate  (cytosol)
   Genes: TNRC6B or ADSL
   Evidence: PMID 1872474

36. MAR04417, EC 3.1.3.5
   H2O + IMP → inosine + Pi  (cytosol)
   Genes: ACP3 or NT5C2 or NT5C1A or NT5C3A or NT5C or NT5E or NT5C3B or RBAK or NT5C1B or NT5M or NT5C1B-RDH14
   Evidence: PMID 11690631, 7999131 Closed in the default model.

37. Insosine Kinase (MAR08975)
   ATP + inosine → ADP + H+ + IMP  (cytosol) Closed in the default model.

38. MAR04603, EC 2.4.2.1, 2.4.2.4
   2-deoxy-D-ribose-1-phosphate + guanine ⇌ deoxyguanosine + Pi  (cytosol)
   Genes: TYMP or PNP
   Evidence: PMID 2301, 37803

39. MAR04600, EC 2.7.1.113
   ATP + deoxyguanosine → ADP + dGMP + H+  (cytosol)
   Genes: DGUOK
   Evidence: PMID 15748706

40. MAR04602, EC 3.1.3.5
   dGMP + H2O → deoxyguanosine + Pi  (cytosol)
   Genes: ACP3 or NT5C2 or NT5C1A or NT5C3A or NT5C or NT5E or NT5C3B or RBAK or NT5C1B or NT5M or NT5C1B-RDH14
   Evidence: PMID 11690631, 17405878, 6284244, 7999131 Closed in the default model.

41. MAR05353, EC 2.7.4.8
   ADP + dGDP ⇌ ATP + dGMP  (cytosol)
   Genes: GUK1
   Evidence: PMID 164875, 211390, 3024975, 4307347, 5552394

42. MAR04085, EC 2.4.2.7
   AMP + PPi ⇌ adenine + PRPP  (cytosol)
   Genes: APRT
   Evidence: PMID 6778226, 692402

43. MAR04695, EC 2.4.2.1, 2.4.2.4
   2-deoxy-D-ribose-1-phosphate + adenine ⇌ deoxyadenosine + Pi  (cytosol)
   Genes: TYMP or PNP
   Evidence: PMID 2301, 37803

44. MAR04694, EC 3.5.4.4
   deoxyadenosine + H2O → deoxyinosine + NH3  (cytosol)
   Genes: ADA2 or ADA
   Evidence: PMID 12381379, 4625871, 9388

45. MAR04709, EC 2.4.2.1, 2.4.2.4
   2-deoxy-D-ribose-1-phosphate + hypoxanthine ⇌ deoxyinosine + Pi  (cytosol)
   Genes: TYMP or PNP
   Evidence: PMID 2301, 37803

46. MAR09797
   adenine + H2O → hypoxanthine + NH3  (cytosol) Closed in the default model.

47. MAR04520, EC 1.17.3.2
   H2O + hypoxanthine + O2 → H2O2 + xanthine  (cytosol)
   Genes: XDH
   Evidence: PMID 11993848, 1643670, 3010873, 8343533 Closed in the default model.

48. MAR04406, EC 2.4.2.14
   glutamine + H2O + PRPP → 5-phosphoribosylamine + glutamate + PPi  (cytosol)
   Genes: PPAT
   Evidence: PMID 447621, 8380692

49. MAR04799, EC 6.3.4.13
   5-phosphoribosylamine + ATP + glycine → ADP + GAR + H+ + Pi  (cytosol)
   Genes: GART
   Evidence: PMID 8299947

50. Adenosine Kinase (MAR07754)
   adenosine + GTP → AMP + GDP + H+  (cytosol)
   Evidence: PMID 16816105, 17403938 Closed in the default model.

51. Adenosine Kinase (MAR07803)
   adenosine + dGTP → AMP + dGDP + H+  (cytosol)
   Evidence: PMID 16816105, 17403938 Closed in the default model.

52. MAR04573, EC 2.7.1.40
   dGDP + H+ + PEP → dGTP + pyruvate  (cytosol)
   Genes: PKM or PKLR
   Evidence: PMID 1009117, 7154942 Closed in the default model.

53. MAR04570, EC 2.7.4.6
   ADP + dGTP → ATP + dGDP  (cytosol)
   Genes: NME1-NME2 or NME3 or NME4 or NME5 or NME7 or NME6 or NME1 or NME2
   Evidence: PMID 11768308, 2546816, 2832402 Closed in the default model.

54. MAR04081, EC 3.1.3.5
   AMP + H2O → adenosine + Pi  (extracellular)
   Genes: ACP3 or NT5C2 or NT5C1A or NT5C3A or NT5C or NT5E or NT5C3B or RBAK or NT5C1B or NT5M or NT5C1B-RDH14
   Evidence: PMID 1550832 Closed in the default model.

55. MAR04482, EC 3.5.4.4
   adenosine + H2O → inosine + NH3  (extracellular)
   Genes: ADA2 or ADA
   Evidence: PMID 15016824

56. MAR04082, EC 3.1.3.5
   AMP + H2O → adenosine + Pi  (mitochondria)
   Genes: ACP3 or NT5C2 or NT5C1A or NT5C3A or NT5C or NT5E or NT5C3B or RBAK or NT5C1B or NT5M or NT5C1B-RDH14
   Evidence: PMID 1550832 Closed in the default model.

57. MAR04022, EC 4.6.1.1, 4.6.1.2
   GTP → cGMP + PPi  (cytosol)
   Genes: (GUCY1B1 and GUCY1A1) or GUCY2C or ADCY2 or GUCY2F or ADCY7 or ADCY4 or GUCY2D or ADCY3 or ADCY10 or GUCY1A2 or ADCY8 or NPR2 or ADCY9 or ADCY1 or NPR1 or ADCY5 or ADCY6
   Evidence: PMID 11952099

58. MAR04048, EC 3.1.4.17, 3.1.4.35
   cGMP + H2O → GMP + H+  (cytosol)
   Genes: PDE4A or PDE8A or PDE6C or PDE4C or PDE10A or PDE8B or PDE4D or PDE1A or PDE1B or PDE11A or PDE6A or PDE6B or IL18BP or PDE5A or PDE6H or PDE3B or PDE1C or PDE6D or PDE9A or PDE7B or PDE3A or PDE4B or PDE6G or PDE2A or PDE7A
   Evidence: PMID 14604994 Closed in the default model.

59. MAR04080, EC 3.5.4.17, 3.5.4.6
   AMP + H2O → IMP + NH3  (cytosol)
   Genes: AMPD2 or AMPD1 or AMPD3
   Evidence: PMID 12482028, 7034783

60. MAR04086, EC 2.4.2.7
   AMP + PPi ⇌ adenine + PRPP  (extracellular)
   Genes: APRT
   Evidence: PMID 6778226, 692402

61. MAR04134, EC 3.6.1.5, 3.6.1.6, 3.6.1.42
   GDP + H2O → GMP + H+ + Pi  (extracellular)
   Genes: ENTPD2 or ENTPD1 or ENTPD3 or CANT1 or ENTPD5 or ENTPD8 or ENTPD4 or ENTPD6
   Evidence: PMID 8529670

62. MAR04450, EC 3.1.3.5
   GMP + H2O → guanosine + Pi  (extracellular)
   Genes: ACP3 or NT5C2 or NT5C1A or NT5C3A or NT5C or NT5E or NT5C3B or RBAK or NT5C1B or NT5M or NT5C1B-RDH14
   Evidence: PMID 10899995

63. MAR04135, EC 2.7.4.8
   ADP + GDP ⇌ ATP + GMP  (mitochondria)
   Genes: GUK1
   Evidence: PMID 8663313

64. MAR04451, EC 2.7.1.73
   ADP + GMP + H+ → ATP + guanosine  (mitochondria)

65. MAR04168, EC 3.6.1.19, 3.6.1.8
   GTP + H2O → GMP + H+ + PPi  (cytosol)
   Genes: ITPA
   Evidence: PMID 11278832, 4310599

66. MAR04171, EC 2.7.1.40
   GDP + H+ + PEP → GTP + pyruvate  (cytosol)
   Genes: PKM or PKLR
   Evidence: PMID 1009117, 7154942 Closed in the default model.

67. MAR04290, EC 3.6.1.5
   H2O + ITP → H+ + IDP + Pi  (extracellular)
   Genes: ENTPD1 or ENTPD3 or ENTPD8
   Evidence: PMID 15652174, 16752921, 17095758 Closed in the default model.

68. MAR04486, EC 2.7.1.1
   glucose + ITP → glucose-6-phosphate + H+ + IDP  (cytosol)
   Genes: HKDC1 or HK1 or HK2 or HK3
   Evidence: PMID 16906315, 7061426, 7150652, 8717435 Closed in the default model.

69. MAR04488, EC 2.7.1.1
   fructose + ITP → fructose-6-phosphate + H+ + IDP  (cytosol)
   Genes: HKDC1 or HK1 or HK2 or HK3
   Evidence: PMID 16906315, 7061426, 7150652, 8717435 Closed in the default model.

70. MAR04492, EC 2.7.1.1
   ITP + mannose → H+ + IDP + mannose-6-phosphate  (cytosol)
   Genes: HKDC1 or HK1 or HK2 or HK3
   Evidence: PMID 16906315, 7061426, 7150652, 8717435 Closed in the default model.

71. MAR04495, EC 2.7.1.1
   glucosamine + ITP → glucosamine-6-phosphate + H+ + IDP  (cytosol)
   Genes: HKDC1 or HK1 or HK2 or HK3
   Evidence: PMID 16906315, 7061426, 7150652, 8717435 Closed in the default model.

72. MAR04611, EC 1.17.4.1
   ATP + thioredoxin → dATP + H2O + oxidized thioredoxin  (cytosol)
   Genes: (RRM2B and TXN2 and RRM1 and RRM2) or (RRM2B and TXN and RRM1 and RRM2)
   Evidence: PMID 6121703, 8074691

73. MAR04487, EC 2.7.1.1
   dATP + glucose → dADP + glucose-6-phosphate + H+  (cytosol)
   Genes: HKDC1 or HK1 or HK2 or HK3
   Evidence: PMID 16906315, 7061426, 7150652, 8717435 Closed in the default model.

74. MAR04421, EC 2.7.1.40
   dADP + H+ + PEP → dATP + pyruvate  (cytosol)
   Genes: PKM or PKLR
   Evidence: PMID 1009117, 7154942 Closed in the default model.

75. MAR04489, EC 2.7.1.1
   dATP + fructose → dADP + fructose-6-phosphate + H+  (cytosol)
   Genes: HKDC1 or HK1 or HK2 or HK3
   Evidence: PMID 16906315, 7061426, 7150652, 8717435 Closed in the default model.

76. MAR04480, EC 2.7.4.11, 2.7.4.3
   ADP + dADP → ATP + dAMP  (cytosol)
   Genes: AK2 or ACADVL or AK6 or ACOX3 or AK1 or ACADM or AK7 or AK3 or ACAD8 or AK5 or AK9 or AK4 or AK8 or ACAD9
   Evidence: PMID 11768308 Closed in the default model.

77. MAR04632, EC 3.1.3.5
   dAMP + H2O → deoxyadenosine + Pi  (cytosol)
   Genes: ACP3 or NT5C2 or NT5C1A or NT5C3A or NT5C or NT5E or NT5C3B or RBAK or NT5C1B or NT5M or NT5C1B-RDH14
   Evidence: PMID 11690631, 17405878, 6284244, 7999131 Closed in the default model.

78. MAR04493, EC 2.7.1.1
   dATP + mannose → dADP + H+ + mannose-6-phosphate  (cytosol)
   Genes: HKDC1 or HK1 or HK2 or HK3
   Evidence: PMID 16906315, 7061426, 7150652, 8717435 Closed in the default model.

79. MAR04496, EC 2.7.1.1
   dATP + glucosamine → dADP + glucosamine-6-phosphate + H+  (cytosol)
   Genes: HKDC1 or HK1 or HK2 or HK3
   Evidence: PMID 16906315, 7061426, 7150652, 8717435

80. MAR04044, EC 2.7.4.6
   ADP + dATP → ATP + dADP  (cytosol)
   Genes: NME1-NME2 or NME3 or NME4 or NME5 or NME7 or NME6 or NME1 or NME2
   Evidence: PMID 11768308 Closed in the default model.

81. MAR04612, EC 1.17.4.1
   ADP + thioredoxin → dADP + H2O + oxidized thioredoxin  (cytosol)
   Genes: (RRM2B and TXN2 and RRM1 and RRM2) or (RRM2B and TXN and RRM1 and RRM2)
   Evidence: PMID 6121703, 8074691

82. MAR04614, EC 1.17.4.1
   GTP + thioredoxin → dGTP + H2O + oxidized thioredoxin  (cytosol)
   Genes: (RRM2B and TXN2 and RRM1 and RRM2) or (RRM2B and TXN and RRM1 and RRM2)
   Evidence: PMID 6121703, 8074691

83. MAR04615, EC 1.17.4.1
   GDP + thioredoxin → dGDP + H2O + oxidized thioredoxin  (cytosol)
   Genes: (RRM2B and TXN2 and RRM1 and RRM2) or (RRM2B and TXN and RRM1 and RRM2)
   Evidence: PMID 6121703, 8074691

84. MAR04617, EC 1.17.4.1
   CTP + thioredoxin → dCTP + H2O + oxidized thioredoxin  (cytosol)
   Genes: (RRM2B and TXN2 and RRM1 and RRM2) or (RRM2B and TXN and RRM1 and RRM2)
   Evidence: PMID 6121703, 8074691

85. MAR04618, EC 1.17.4.1
   thioredoxin + UTP → dUTP + H2O + oxidized thioredoxin  (cytosol)
   Genes: (RRM2B and TXN2 and RRM1 and RRM2) or (RRM2B and TXN and RRM1 and RRM2)
   Evidence: PMID 6121703, 8074691

86. MAR04619, EC 1.17.4.1
   CDP + thioredoxin → dCDP + H2O + oxidized thioredoxin  (cytosol)
   Genes: (RRM2B and TXN2 and RRM1 and RRM2) or (RRM2B and TXN and RRM1 and RRM2)
   Evidence: PMID 6121703, 8074691

87. MAR04621, EC 1.17.4.1
   thioredoxin + UDP → dUDP + H2O + oxidized thioredoxin  (cytosol)
   Genes: (RRM2B and TXN2 and RRM1 and RRM2) or (RRM2B and TXN and RRM1 and RRM2)
   Evidence: PMID 6121703, 8074691

88. MAR04804, EC 4.1.1.21
   5-phosphoribosyl-4-carboxy-5-aminoimidazole + H+ ⇌ AIR + CO2  (cytosol)
   Genes: PAICS
   Evidence: PMID 4772278

89. MAR04808, EC 6.3.5.3
   ATP + glutamine + H2O + N-formyl-GAR → 5-phosphoribosylformylglycinamidine + ADP + glutamate + H+ + Pi  (cytosol)
   Genes: PFAS
   Evidence: PMID 6722784

90. MAR04802, EC 6.3.3.1
   5-phosphoribosylformylglycinamidine + ATP → ADP + AIR + 2 H+ + Pi  (cytosol)
   Genes: GART
   Evidence: PMID 4084560

91. MAR04810, EC 6.3.2.6
   5-phosphoribosyl-4-carboxy-5-aminoimidazole + aspartate + ATP → ADP + H+ + Pi + SAICAR  (cytosol)
   Genes: PAICS
   Evidence: PMID 17224163

92. MAR04812, EC 4.3.2.2
   AICAR + fumarate ⇌ SAICAR  (cytosol)
   Genes: TNRC6B or ADSL
   Evidence: PMID 1872474

93. MAR04814, EC 2.1.2.3
   10-formyl-THF + AICAR ⇌ FAICAR + THF  (cytosol)
   Genes: ATIC
   Evidence: PMID 11381136

94. MAR05301, EC 2.7.1.48
   GTP + uridine → GDP + H+ + UMP  (cytosol)
   Genes: UCK1 or UCK2 or UCKL1

95. MAR06603, EC 1.11.1.7
   H2O2 + urate → alloxan + 2 H+ + urea  (extracellular)
   Genes: PRDX6 or EPX or PXDN or PXDNL or LPO
   Evidence: PMID 10600166 Closed in the default model.

96. MAR07144, EC 3.6.1.13, 3.6.1.53
   ADP-ribose + H2O → AMP + 2 H+ + ribose-5-phosphate  (cytosol)
   Genes: TRPM2 or NUDT5 or ADPRM or NUDT9

97. MAR08755, EC 1.17.3.2
   H2O + hypoxanthine + O2 → H2O2 + xanthine  (peroxisome)
   Genes: XDH Closed in the default model.

98. MAR04648, EC 1.17.1.4
   H2O + NAD+ + xanthine → H+ + NADH + urate  (peroxisome)
   Genes: XDH
   Evidence: PMID 11246119, 12632927 Closed in the default model.

99. MAR04650, EC 1.17.3.2
   H2O + O2 + xanthine → H2O2 + urate  (peroxisome)
   Genes: XDH
   Evidence: PMID 16087479, 1643670, 16756494, 18600557, 8343533 Closed in the default model.

100. MAR04016, EC 2.7.4.6
   ADP + GTP → ATP + GDP  (cytosol)
   Genes: NME1-NME2 or NME3 or NME4 or NME5 or NME7 or NME6 or NME1 or NME2
   Evidence: PMID 11768308 Closed in the default model.

101. MAR04018, EC 2.7.4.6
   ADP + GTP → ATP + GDP  (mitochondria)
   Genes: NME1-NME2 or NME3 or NME4 or NME5 or NME7 or NME6 or NME1 or NME2
   Evidence: PMID 11768308 Closed in the default model.

102. MAR04291, EC 2.7.4.6
   ADP + ITP → ATP + IDP  (cytosol)
   Genes: NME1-NME2 or NME3 or NME4 or NME5 or NME7 or NME6 or NME1 or NME2
   Evidence: PMID 11768308 Closed in the default model.

103. MAR04420, EC 2.7.4.6
   ADP + dATP → ATP + dADP  (mitochondria)
   Genes: NME1-NME2 or NME3 or NME4 or NME5 or NME7 or NME6 or NME1 or NME2
   Evidence: PMID 11768308

104. MAR04572, EC 2.7.4.6
   ADP + dGTP → ATP + dGDP  (mitochondria)
   Genes: NME1-NME2 or NME3 or NME4 or NME5 or NME7 or NME6 or NME1 or NME2
   Evidence: PMID 11768308, 2546816, 2832402